A KEGG organism pathway
Organism: Stenotrophomonas sp. Pemsol (Prokaryotes > Bacteria > other Gammaproteobacteria > Stenotrophomonas)
Projected from a reference pathway through KEGG orthologs, so not all of it need apply to this organism.
Only part of this genome's gene assignments is listed here.

Reaction sequence 1:
Step 1: L-Aspartate => 4-Phospho-L-aspartate. ATP + L-Aspartate <=> ADP + 4-Phospho-L-aspartate (R00480, EC 2.7.2.4). Catalysed by bifunctional aspartokinase / homoserine dehydrogenase 1: PEM_07205; bifunctional diaminopimelate decarboxylase / aspartate kinase: lysA (PEM_03540).
Step 2: 4-Phospho-L-aspartate => L-Aspartate 4-semialdehyde. L-Aspartate 4-semialdehyde + Orthophosphate + NADP+ <=> 4-Phospho-L-aspartate + NADPH + H+ (R02291, EC 1.2.1.11). Catalysed by aspartate-semialdehyde dehydrogenase: PEM_11675.
Step 3: L-Aspartate 4-semialdehyde => (2S,4S)-4-Hydroxy-2,3,4,5-tetrahydrodipicolinate. L-Aspartate 4-semialdehyde + Pyruvate <=> (2S,4S)-4-Hydroxy-2,3,4,5-tetrahydrodipicolinate + H2O (R10147, EC 4.3.3.7). Catalysed by 4-hydroxy-tetrahydrodipicolinate synthase: PEM_06055.
Step 4: (2S,4S)-4-Hydroxy-2,3,4,5-tetrahydrodipicolinate => 2,3,4,5-Tetrahydrodipicolinate. 2,3,4,5-Tetrahydrodipicolinate + NAD+ + H2O <=> (2S,4S)-4-Hydroxy-2,3,4,5-tetrahydrodipicolinate + NADH + H+ (R04198, EC 1.17.1.8). Catalysed by 4-hydroxy-tetrahydrodipicolinate reductase: PEM_07480. Alternatively: 2,3,4,5-Tetrahydrodipicolinate + NADP+ + H2O <=> (2S,4S)-4-Hydroxy-2,3,4,5-tetrahydrodipicolinate + NADPH + H+ (R04199, EC 1.17.1.8). Catalysed by 4-hydroxy-tetrahydrodipicolinate reductase: PEM_07480.
Step 5: 2,3,4,5-Tetrahydrodipicolinate => N-Succinyl-2-L-amino-6-oxoheptanedioate. Succinyl-CoA + 2,3,4,5-Tetrahydrodipicolinate + H2O <=> CoA + N-Succinyl-2-L-amino-6-oxoheptanedioate (R04365, EC 2.3.1.117). Catalysed by 2,3,4,5-tetrahydropyridine-2,6-dicarboxylate N-succinyltransferase: dapD (PEM_04885).
Step 6: N-Succinyl-2-L-amino-6-oxoheptanedioate <=> N-Succinyl-LL-2,6-diaminoheptanedioate. N-Succinyl-LL-2,6-diaminoheptanedioate + 2-Oxoglutarate <=> N-Succinyl-2-L-amino-6-oxoheptanedioate + L-Glutamate (R04475, EC 2.6.1.17). Catalysed by acetylornithine/N-succinyldiaminopimelate aminotransferase: PEM_14035.
Step 7: N-Succinyl-LL-2,6-diaminoheptanedioate => LL-2,6-Diaminoheptanedioate. N-Succinyl-LL-2,6-diaminoheptanedioate + H2O <=> Succinate + LL-2,6-Diaminoheptanedioate (R02734, EC 3.5.1.18). Catalysed by succinyl-diaminopimelate desuccinylase: dapE (PEM_04900).
Step 8: LL-2,6-Diaminoheptanedioate <=> meso-2,6-Diaminoheptanedioate (R02735, EC 5.1.1.7). Catalysed by diaminopimelate epimerase: PEM_14960.
Step 9: meso-2,6-Diaminoheptanedioate => L-Lysine. meso-2,6-Diaminoheptanedioate <=> L-Lysine + CO2 (R00451, EC 4.1.1.20). Catalysed by bifunctional diaminopimelate decarboxylase / aspartate kinase: lysA.

Further reactions:
  meso-2,6-Diaminoheptanedioate => UDP-N-acetylmuramoyl-L-alanyl-gamma-D-glutamyl-meso-2,6-diaminopimelate. ATP + UDP-N-acetylmuramoyl-L-alanyl-D-glutamate + meso-2,6-Diaminoheptanedioate <=> ADP + Orthophosphate + UDP-N-acetylmuramoyl-L-alanyl-gamma-D-glutamyl-meso-2,6-diaminopimelate (R02788, EC 6.3.2.13). Catalysed by UDP-N-acetylmuramoyl-L-alanyl-D-glutamate--2,6-diaminopimelate ligase: PEM_01590.
  UDP-N-acetylmuramoyl-L-alanyl-gamma-D-glutamyl-meso-2,6-diaminopimelate => UDP-N-acetylmuramoyl-L-alanyl-D-glutamyl-6-carboxy-L-lysyl-D-alanyl-D-alanine. ATP + UDP-N-acetylmuramoyl-L-alanyl-gamma-D-glutamyl-meso-2,6-diaminopimelate + D-Alanyl-D-alanine <=> ADP + Orthophosphate + UDP-N-acetylmuramoyl-L-alanyl-D-glutamyl-6-carboxy-L-lysyl-D-alanyl-D-alanine (R04617, EC 6.3.2.10). Catalysed by UDP-N-acetylmuramoyl-tripeptide--D-alanyl-D-alanine ligase: PEM_01595.
  L-Homoserine <=> L-Aspartate 4-semialdehyde. L-Homoserine + NAD+ <=> L-Aspartate 4-semialdehyde + NADH + H+ (R01773, EC 1.1.1.3). Catalysed by homoserine dehydrogenase: PEM_12680; bifunctional aspartokinase / homoserine dehydrogenase 1: PEM_07205.
  L-Homoserine <=> L-Aspartate 4-semialdehyde. L-Homoserine + NADP+ <=> L-Aspartate 4-semialdehyde + NADPH + H+ (R01775, EC 1.1.1.3). Catalysed by homoserine dehydrogenase: PEM_12680; bifunctional aspartokinase / homoserine dehydrogenase 1: PEM_07205.

This pathway is Lysine biosynthesis - Stenotrophomonas sp. Pemsol.
KEGG pathway steo00300
Class: Metabolism > Amino acid metabolism

Modules complete in this genome:
  Lysine biosynthesis, succinyl-DAP pathway, aspartate => lysine (M00016)
